Pathway: Nitrogen cycle - Moraxella sp. K02
KEGG pathway mork01310
Organism: Moraxella sp. K02 (Prokaryotes > Bacteria > other Gammaproteobacteria > Moraxella)
Projected from a reference pathway through KEGG orthologs, so not all of it need apply to this organism.
Only part of this genome's gene assignments is listed here.
Class: Pathway map

This map is essentially the same as map00910 Nitrogen metabolism, but an emphasis here is how chemical compounds are transformed as a biogeochemical cycle and how different microorganisms are involved in specific transformation processes represented by KEGG module M numbers. They include: nitrogen fixation of converting atmospheric nitrogen to ammonia by diazotrophs, such as Rhizobium and Klebsiella, nitrification or oxidation of ammonia to nitrite and nitrate by denitrifying bacteria, such as Nitrosospira, denitrification or reduction of nitrate ultimately to molecular nitrogen by denitrifying bacteria, such as Pseudomonas, dissimilatory nitrate reduction from nitrate to ammonia by many bacteria including Enterobacteria, and annamox or anaerobic ammonium oxidation for conversion of nitrite and ammonium ion directly to molecular nitrogen by certain Planctomycetota. In the nitrogen cycle, eukaryotes are involved only in the energy-consuming assimilatory nitrate reduction. More details of organism groups responsible for each transformation step can be viewed from Taxonomy mapping.

Assimilatory nitrate reduction, nitrate => ammonia (module M00531, partly present)
(1) Nitrate => Nitrite. Nitrite + Acceptor + H2O <=> Nitrate + Reduced acceptor (R00798, EC 1.7.99.-). Catalysed by assimilatory nitrate reductase catalytic subunit: MOXK02_04630.
(2) Nitrite => Ammonia. Ammonia + 3 NAD+ + 2 H2O <=> Nitrite + 3 NADH + 3 H+ (R00787, EC 1.7.1.15, 1.7.1.4). Catalysed by nitrite reductase (NADH) large subunit: nirB (MOXK02_04590); nitrite reductase (NADH) small subunit: nirD (MOXK02_04580); nitrite reductase [NAD(P)H] large subunit: MOXK02_04620. Alternatively: Ammonia + 3 NADP+ + 2 H2O <=> Nitrite + 3 NADPH + 3 H+ (R00789, EC 1.7.1.4). Catalysed by nitrite reductase [NAD(P)H] large subunit: MOXK02_04620.
